TBhypo680 (joshamilton/Hamilton_acI_2017): Propanoate metabolism
Organism: an organism or community that the file does not name
3 reactions and 1 gene.
The model file names no subsystems; reactions are grouped by the subsystem or pathway that their identifiers have in BiGG, VMH, KEGG or MetaCyc, so a group may be only a fragment of its pathway.

1. Propinol adenylate:CoA ligase (AMP-forming), EC 6.2.1.1, 6.2.1.17
   Propionyladenylate -> AMP + Propionyl-CoA  (cytosol)
   Genes: TBhypo680_CDS_1505

2. Propanoate:CoA ligase (ADP-forming), EC 6.2.1.13
   Propionate <-> Propionyl-CoA  (cytosol)
   Genes: unknown gene and TBhypo680_CDS_1505

3. Propanoate:CoA ligase (AMP-forming), EC 6.2.1.1, 6.2.1.17
   Propionyladenylate -> ATP + Propionate  (cytosol)
   Genes: TBhypo680_CDS_1505